Pathway: Non-homologous end-joining - Agrobacterium vitis VAR03-1
KEGG pathway avf03450
Organism: Agrobacterium vitis VAR03-1 (Prokaryotes > Bacteria > Alphaproteobacteria > Agrobacterium)
Derived from the reference map by orthology, which does not show that the pathway is active here.
Only part of this genome's gene assignments is listed here.
Class: Genetic Information Processing > Replication and repair

Genes:
- RvVAR031_pl06110: ATP-dependent DNA ligase [K01971; EC 6.5.1.1]
